Model Exported from COBRA Toolbox (emilpaulitz/PCM): Galactose metabolism
Organism: Arabidopsis thaliana
7 reactions and 8 genes.

- H2O, water + 3-beta-D-Galactosyl-sn-glycerol => Glycerol + D-Galactose in the chloroplast. galactosylglycerol galactohydrolase (EC 3.2.1.22), no gene assigned. KEGG R01104; MetaNetX MNXR145004. Evidence and GPR from Uniprot or BRENDA
- D-Galactose <=> alpha-D-Galactose in the chloroplast. D-galactose 1-epimerase; (EC 5.1.3.3), encoded by unknown gene. KEGG R10619; MetaNetX MNXR113944. Unclear enzyme, but required to connect metabolism
- Adenosine 5-triphosphate + H+, proton + alpha-D-Galactose <=> Adenosine 5-diphosphate + alpha-D-Galactose 1-phosphate in the chloroplast. ATP:alpha-D-galactose 1-phosphotransferase (EC 2.7.1.6), encoded by Potri.008G102800 or Potri.010G148100. Rhea 13553, 13554; KEGG R01092; MetaNetX MNXR198785. Evidence and GPR from Uniprot or BRENDA
- UDP-Glucose + alpha-D-Galactose 1-phosphate <=> UDP-alpha-D-galactose + 2 H+, proton + Glucose 1-phosphate in the chloroplast. UDP-glucose:alpha-D-galactose-1-phosphate uridylyltransferase (EC 2.7.7.12), no gene assigned. Rhea 13989, 13990; KEGG R00955; MetaNetX MNXR152269. Evidence and GPR from Uniprot or BRENDA
- Uridine triphosphate + alpha-D-Galactose 1-phosphate <=> Diphosphate, Pyrophosphate + UDP-alpha-D-galactose + H+, proton in the chloroplast. UTP:alpha-D-galactose-1-phosphate uridylyltransferase (EC 2.7.7.10, 2.7.7.64), encoded by Potri.002G077400 or Potri.005G183200 or Potri.019G034400 or Potri.006G233200. Rhea 14209, 14210; KEGG R00502; MetaNetX MNXR144933. Evidence and GPR from Uniprot or BRENDA
- 2 H+, proton + Glucose 1-phosphate <=> alpha-D-Glucose 6-phosphate in the chloroplast. alpha-D-Glucose 1-phosphate 1,6-phosphomutase (EC 5.4.2.2), encoded by LOC4348230 or lcl_NC_029265.1_prot_XP_015614961.1_441. Rhea 23536, 23537; KEGG R00959; MetaNetX MNXR145963.
- H2O, water + Sucrose => Glucose + D-Fructose in the chloroplast. sucrose glucohydrolase (EC 3.2.1.10, 3.2.1.20, 3.2.1.26, 3.2.1.48), no gene assigned. KEGG R00801; MetaNetX MNXR146419. Evidence and GPR from Uniprot or BRENDA

Genes: LOC4348230, lcl_NC_029265.1_prot_XP_015614961.1_441, Potri.008G102800, Potri.010G148100, Potri.002G077400, Potri.005G183200, Potri.019G034400, Potri.006G233200